One subsystem of AGORA 1.03 Yersinia bercovieri ATCC 43970, a genome-scale metabolic model of Yersinia bercovieri ATCC 43970: 9 reactions and 18 genes.

reaction | equation | compartment | EC | gene rule | PMID
Respiratory nitrate reductase, periplasmic (Menaquinol) | Menaquinol 8 [cytosol] + Nitrate [extracellular space] => H2O [extracellular space] + Menaquinone 8 [cytosol] + Nitrite [extracellular space] | several | - | 349968.3.peg.891 and 349968.3.peg.892 and 349968.3.peg.893 and 349968.3.peg.894 and 349968.3.peg.895 | -
Ammonia-forming cytochrome c nitrite reductase, periplasmic (Menaquinol) | 2 H+ [extracellular space] + 3 Menaquinol 8 [cytosol] + Nitrite [extracellular space] => 2 H2O [extracellular space] + 3 Menaquinone 8 [cytosol] + Ammonium [extracellular space] | several | - | 349968.3.peg.3475 and 349968.3.peg.3476 and 349968.3.peg.3477 and 349968.3.peg.3478 and 349968.3.peg.3479 and 349968.3.peg.3481 and 349968.3.peg.3482 | -
Ammonia-forming cytochrome c nitrite reductase, periplasmic (Ubiquinol) | 2 H+ [extracellular space] + Nitrite [extracellular space] + 3 Ubiquinol-8 [cytosol] => 2 H2O [extracellular space] + Ammonium [extracellular space] + 3 Ubiquinone-8 [cytosol] | several | - | 349968.3.peg.3475 and 349968.3.peg.3476 and 349968.3.peg.3477 and 349968.3.peg.3478 and 349968.3.peg.3479 and 349968.3.peg.3481 and 349968.3.peg.3482 | -
Respiratory nitrate reductase, periplasmic (Ubiquinol) | Nitrate [extracellular space] + Ubiquinol-8 [cytosol] => H2O [extracellular space] + Nitrite [extracellular space] + Ubiquinone-8 [cytosol] | several | - | 349968.3.peg.891 and 349968.3.peg.892 and 349968.3.peg.893 and 349968.3.peg.894 and 349968.3.peg.895 | -
nitric oxide dioxygenase | NADH + 2 Nitric oxide + 2 O2 => H+ + NAD+ + 2 Nitrate | cytosol | 1.14.12.17 | g.1013.peg.628 | -
Nitrate reductase (Ubiquinol-8) | 2 H+ [cytosol] + Nitrate [cytosol] + Ubiquinol-8 [cytosol] => H2O [cytosol] + 2 H+ [extracellular space] + Nitrite [cytosol] + Ubiquinone-8 [cytosol] | several | - | g.1013.peg.3016 or (g.1013.peg.3068 and unknown genes and g.1013.peg.3402) | -
Nitrate reductase (Menaquinol-8) | 2 H+ [cytosol] + Menaquinol 8 [cytosol] + Nitrate [cytosol] => H2O [cytosol] + 2 H+ [extracellular space] + Menaquinone 8 [cytosol] + Nitrite [cytosol] | several | - | g.1013.peg.718 or g.1013.peg.3016 | -
nitrate reductase NADPH | H+ + NADPH + Nitrate => H2O + NADP+ + Nitrite | cytosol | - | g.1013.peg.180 | -
nitric oxide dioxygenase | NADPH + 2 Nitric oxide + 2 O2 => H+ + NADP+ + 2 Nitrate | cytosol | 1.14.12.17 | g.1013.peg.628 | -

Subsystem: Nitrogen metabolism